One subsystem of SRR9220541.asm1 (Gibbons-Lab/2021_microbiome_course_data), a genome-scale metabolic model of an organism or community that the file does not name: 3 reactions and 10 genes.
The model file names no subsystems; reactions are grouped by the subsystem or pathway that their identifiers have in BiGG, VMH, KEGG or MetaCyc, so a group may be only a fragment of its pathway.

1. Potassium transport out via proton antiport
   H+ [extracellular space] + Potassium [cytosol] => H+ [cytosol] + Potassium [extracellular space]
   Genes: k141_138_90
   Rhea 29467, 29468; MetaNetX MNXR100939

2. Nitrite transport, extracellular
   Nitrite [cytosol] <=> Nitrite [extracellular space]
   Genes: k141_138_42 or k141_138_61 or k141_173_5 or k141_185_30 or k141_59_12
   Rhea 28983, 28984; MetaNetX MNXR101912

3. Cation Diffusion Facilitator (Cdf) Tcdb:2.A.4.2.3
   Zinc [extracellular space] => Zinc [cytosol]
   Genes: k141_172_12 or k141_23_16 or k141_63_50 or k141_99_34

Genes: k141_138_90, k141_138_42, k141_138_61, k141_173_5, k141_185_30, k141_59_12, k141_172_12, k141_23_16, k141_63_50, k141_99_34

Subsystem: Channel-type facilitator